AGORA2 Proteus mirabilis C05028: D-Arginine and D-ornithine metabolism
Organism: Proteus mirabilis C05028
3 reactions and 3 genes.
Reactions are grouped by the subsystem they have in other AGORA2 strains.

reaction | equation | compartment | EC | gene rule | PMID
Ornithine racemase | Ornithine <-> D-ornithinium(1+) | cytoplasm | - | D491_RS0102265 or D491_RS0115570 | -
D-threo-2,4-diaminopentanoate:NAD+ oxidoreductase (deaminating) | 2,4-Diaminopentanoate + H2O + NAD+ <-> 2-Amino-4-oxopentanoate + H+ + NADH + Ammonium | cytoplasm | - | WP_017628281.1 | -
D-threo-2,4-diaminopentanoate:NADP+ oxidoreductase(phosphorylating) | 2,4-Diaminopentanoate + H2O + NADP+ <-> 2-Amino-4-oxopentanoate + H+ + NADPH + Ammonium | cytoplasm | - | WP_017628281.1 | -